One subsystem of GCF_964242455.1 (pascalaldo/bigg_models_data), a genome-scale metabolic model of an organism or community that the file does not name: 4 reactions.
The model file names no subsystems; reactions are grouped by the subsystem or pathway that their identifiers have in BiGG, VMH, KEGG or MetaCyc, so a group may be only a fragment of its pathway.

1. R 3 Hydroxyacid Acyl CoA Synthetase  C101
   3 Hydroxy 4Z decenic acid + ATP + CoA -> 3 Hydroxy 4Z decenoyl CoA + AMP + Diphosphate  (cytosol)

2. 3 hydroxyacyl Coa dehydratase   R  3 hydroxy  4Z  decenyl CoA
   3 Hydroxy 4Z decenoyl CoA <-> 2 trans 4 cis decadienoyl CoA + H2O  (cytosol)

3. 3 hydroxyacyl Coa dehydratase   3R  3 hydroxydecanoyl CoA
   (R)-Hydroxydecanoyl-CoA <-> Trans-Dec-2-enoyl-CoA + H2O  (cytosol)

4. R hydroxy acyl CoA thioesterase  C100
   (R)-Hydroxydecanoyl-CoA + H2O -> 3 hydroxydecanoic acid + CoA + H+  (cytosol)

Subsystem: PHAs Metabolism